One subsystem of output_orthofinder_from_CFT073 (PaulineGHG/aucomana), a genome-scale metabolic model of an organism or community that the file does not name: 3 reactions and 3 genes.

1. Selenide,water dikinase
   H2O + selenide + ATP → selenophosphate + phosphate + AMP  (cytosol)
   Genes: LF82_2113

2. L-seryl-tRNA(Sec) selenium transferase
   selenophosphate + an L-seryl-[tRNAsec] → phosphate + an L-selenocysteinyl-[tRNAsec]  (cytosol)
   Genes: LF82_2110

3. Seryl-tRNA synthetase
   a tRNAsec + L-serine + ATP → an L-seryl-[tRNAsec] + diphosphate + AMP  (cytosol)
   Genes: LF82_2118

Subsystem: L-selenocysteine biosynthesis I (bacteria)